One subsystem of gel_reference_model (margu2/iGEL604-GEM), a genome-scale metabolic model of an organism or community that the file does not name: 6 reactions and 3 genes.

1. L-tyrosine:2-oxoglutarate aminotransferase, EC 2.6.1.1, 2.6.1.5, 2.6.1.9, 2.6.1.57
   2-Oxoglutarate + L-Tyrosine ⇌ L-Glutamate + 3-(4-Hydroxyphenyl)pyruvate  (system)
   Genes: IB49_02630
   Note: Included by getKEGGModelForOrganism (without HMMs)

2. 5-carboxymethyl-2-hydroxymuconic-semialdehyde:NAD+ oxidoreductase, EC 1.1.1.312, 1.2.1.60
   H2O + NAD+ + 2-Hydroxy-5-carboxymethylmuconate semialdehyde ⇌ NADH + H+ + 5-Carboxymethyl-2-hydroxymuconate  (system)
   Genes: IB49_07235
   Note: Included by getKEGGModelForOrganism (without HMMs)

3. 3,4-dihydroxyphenylethyleneglycol:NAD+ oxidoreductase, EC 1.1.1.1
   NAD+ + 3,4-Dihydroxyphenylethyleneglycol ⇌ NADH + H+ + 3,4-Dihydroxymandelaldehyde  (system)
   Genes: IB49_13935
   Note: Included by getKEGGModelForOrganism (without HMMs)

4. rxn02609
   3,4-Dihydroxy-L-phenylalanine + L-Dopachrome ⇌ Dopaquinone + 2-Carboxy-2,3-dihydro-5,6-dihydroxyindole  (system)
   Note: Included by getKEGGModelForOrganism (without HMMs). Spontaneous reaction

5. rxn11972
   Dopaquinone ⇌ 2-Carboxy-2,3-dihydro-5,6-dihydroxyindole  (system)
   Note: Included by getKEGGModelForOrganism (without HMMs). Spontaneous reaction

6. L-Dopachrome:oxygen oxidoreductase
   L-Dopachrome ⇌ CO2 + 5,6-Dihydroxyindole  (system)
   Note: Included by getKEGGModelForOrganism (without HMMs). Spontaneous reaction

Subsystem: Tyrosine metabolism